One subsystem of Bifidobacterium_pseudocatenulatum (ChildrenGutMicrobialGEMs), a genome-scale metabolic model of Bifidobacterium pseudocatenulatum: 10 reactions.

- D-Glucosamine1-phosphate + Acetyl-CoA -> H+ + CoA + N-Acetyl-D-glucosamine1-phosphate in the cyrosol. Acetyl-CoA:D-glucosamine-1-phosphate N-acetyltransferase (EC 2.3.1.157), no gene assigned.
- N-Acetyl-D-glucosamine1-phosphate + UTP <-> PPi + UDP-N-acetylglucosamine in the cyrosol. UTP:N-acetyl-alpha-D-glucosamine-1-phosphate uridylyltransferase (EC 2.7.7.23), no gene assigned.
- Phosphoenolpyruvate + UDP-N-acetylglucosamine <-> H+ + Phosphate + UDP-N-acetylglucosamine enolpyruvate in the cyrosol. Phosphoenolpyruvate:UDP-N-acetyl-D-glucosamine (EC 2.5.1.7), no gene assigned.
- NADP + UDP-MurNAc <-> H+ + NADPH + UDP-N-acetylglucosamine enolpyruvate in the cyrosol. UDP-N-acetylmuramate:NADP+ oxidoreductase (EC 1.1.1.158), no gene assigned.
- UDP-N-acetylglucosamine <-> UDP-N-acetyl-D-galactosamine in the cyrosol. UDP-N-acetyl-D-glucosamine 4-epimerase (EC 5.1.3.2), no gene assigned.
- D-Glucosamine1-phosphate <-> D-Glucosamine phosphate in the cyrosol. D-Glucosamine 1-phosphate 1,6-phosphomutase (EC 5.4.2.10), no gene assigned.
- H2O + D-Glucosamine phosphate -> D-fructose-6-phosphate + NH3 in the cyrosol. D-Glucosamine-6-phosphate ketol-isomerase(deaminating) (EC 3.5.99.6), no gene assigned.
- H2O + N-Acetyl-D-glucosamine 6-phosphate <-> Acetate + D-Glucosamine phosphate in the cyrosol. N-Acetyl-D-glucosamine-6-phosphate amidohydrolase (EC 3.5.1.25), no gene assigned.
- H2O + Chitobiose -> 2 N-Acetyl-D-glucosamine in the cyrosol. Hexosaminidase (EC 3.2.1.52), no gene assigned.
- N-Acetyl-D-glucosamine <-> N-Acetyl-D-mannosamine in the cyrosol. N-Acyl-D-glucosamine 2-epimerase (EC 5.1.3.8), no gene assigned.

Subsystem: Amino sugar and nucleotide sugar metabolism